Methane metabolism - Blattabacterium sp. (Mastotermes darwiniensis)
KEGG pathway bmm00680
Organism: Blattabacterium sp. (Mastotermes darwiniensis) (Prokaryotes > Bacteria > Bacteroidota > Blattabacterium)
The steps and any description are KEGG's general ones. This genome's genes are matched to them by orthology.
Class: Metabolism > Energy metabolism

## Serine biosynthesis, glycerate-3P => serine (module M00020, partly present)
Step 1: 3-Phospho-D-glycerate => 3-Phosphonooxypyruvate. 3-Phospho-D-glycerate + NAD+ <=> 3-Phosphonooxypyruvate + NADH + H+ (R01513, EC 1.1.1.95). Catalysed by D-3-phosphoglycerate dehydrogenase / 2-oxoglutarate reductase: serA (MADAR_333).
Step 2: 3-Phosphonooxypyruvate => O-Phospho-L-serine. O-Phospho-L-serine + 2-Oxoglutarate <=> 3-Phosphonooxypyruvate + L-Glutamate (R04173, EC 2.6.1.52). Catalysed by phosphoserine aminotransferase: serC (MADAR_152).
Step 3: O-Phospho-L-serine => L-Serine. Reaction R00582. No gene is listed for this step.

## Formaldehyde assimilation, xylulose monophosphate pathway (module M00344, partly present)
Step 1: Formaldehyde => Glycerone. Reaction R01440. No gene is listed for this step.
Step 2: Glycerone => Glycerone phosphate. Reaction R01011. No gene is listed for this step.
Step 3: Glycerone phosphate <=> D-Fructose 1,6-bisphosphate. D-Fructose 1,6-bisphosphate <=> Glycerone phosphate + D-Glyceraldehyde 3-phosphate (R01068, EC 4.1.2.13). Catalysed by fructose-bisphosphate aldolase, class II: fbaA (MADAR_200).
Step 4: D-Fructose 1,6-bisphosphate => D-Fructose 6-phosphate. D-Fructose 1,6-bisphosphate + H2O <=> D-Fructose 6-phosphate + Orthophosphate (R00762, EC 3.1.3.11). Catalysed by fructose-1,6-bisphosphatase I: fbp (MADAR_231).

## Further reactions
2-Phospho-D-glycerate <=> Phosphoenolpyruvate. 2-Phospho-D-glycerate <=> Phosphoenolpyruvate + H2O (R00658, EC 4.2.1.11). Catalysed by enolase 1/2/3: eno (MADAR_351).
Oxaloacetate => (S)-Malate. (S)-Malate + NAD+ <=> Oxaloacetate + NADH + H+ (R00342, EC 1.1.1.37). Catalysed by malate dehydrogenase: mdh (MADAR_023).
(2R)-3-Sulfolactate => 3-Sulfopyruvate. (2R)-3-Sulfolactate + NAD+ <=> 3-Sulfopyruvate + NADH + H+ (R07136, EC 1.1.1.37). Catalysed by malate dehydrogenase: mdh.
2-Phospho-D-glycerate <=> 3-Phospho-D-glycerate (R01518, EC 5.4.2.12). Catalysed by 2,3-bisphosphoglycerate-independent phosphoglycerate mutase: pgm (MADAR_384).
